# C5-Branched dibasic acid metabolism - Azospirillum sp. B510
KEGG pathway azl00660
Organism: Azospirillum sp. B510 (Prokaryotes > Bacteria > Alphaproteobacteria > Azospirillum)
The steps and any description are KEGG's general ones. This genome's genes are matched to them by orthology.
Class: Metabolism > Carbohydrate metabolism

## Isoleucine biosynthesis, pyruvate => 2-oxobutanoate (module M00535, partly present)
(1) Pyruvate => (R)-2-Methylmalate. Reaction R07399. No gene is listed for this step.
(2) (R)-2-Methylmalate <=> 2-Methylmaleate. (R)-2-Methylmalate <=> 2-Methylmaleate + H2O (R03896, EC 4.2.1.35). Catalysed by 3-isopropylmalate/(R)-2-methylmalate dehydratase large subunit: leuC (AZL_023920); 3-isopropylmalate/(R)-2-methylmalate dehydratase small subunit: leuD (AZL_008890).
(3) 2-Methylmaleate <=> D-erythro-3-Methylmalate. 2-Methylmaleate + H2O <=> D-erythro-3-Methylmalate (R03898, EC 4.2.1.35). Catalysed by 3-isopropylmalate/(R)-2-methylmalate dehydratase large subunit: leuC; 3-isopropylmalate/(R)-2-methylmalate dehydratase small subunit: leuD.
(4) D-erythro-3-Methylmalate <=> 2-Oxobutanoate. 2-Oxobutanoate + CO2 + NADH + H+ <=> D-erythro-3-Methylmalate + NAD+ (R00994, EC 1.1.1.85). Catalysed by 3-isopropylmalate dehydrogenase: leuB (AZL_008900).

## Further reactions
* Pyruvate => Parapyruvate. Parapyruvate <=> 2 Pyruvate (R00008, EC 4.1.3.17). Catalysed by 4-hydroxy-4-methyl-2-oxoglutarate aldolase: AZL_004930, AZL_023050.
* Pyruvate => (S)-2-Acetolactate. (S)-2-Acetolactate + CO2 <=> 2 Pyruvate (R00226, EC 2.2.1.6). Catalysed by acetolactate synthase I/II/III large subunit: ilvB (AZL_021740), ilvB (AZL_a09620), AZL_a11060, ilvB (AZL_c00830); acetolactate synthase I/III small subunit: ilvH (AZL_021730).
* Itaconate <=> Itaconyl-CoA. ATP + Itaconate + CoA <=> ADP + Orthophosphate + Itaconyl-CoA (R02404, EC 6.2.1.5). Catalysed by succinyl-CoA synthetase alpha subunit: sucD (AZL_025770), sucD (AZL_a03550); succinyl-CoA synthetase beta subunit: sucC (AZL_025760), sucC (AZL_a03540).

## Compounds on the reference map, across all species
Pyruvate; Acetyl-CoA; L-Glutamate; 2-Oxoglutarate; Acetate; Glyoxylate; Propanoyl-CoA; 2-Oxobutanoate; cis-Aconitate; Itaconate; Itaconyl-CoA; 4-Methylene-L-glutamate; (R)-Acetoin; (3S)-Citramalyl-CoA; 4-Methylene-L-glutamine; Mesaconate; 2-Methylmaleate; trans-Aconitate; (R)-2-Methylmalate; (S)-2-Methylmalate; 2-Hydroxyglutarate; Propanoyl phosphate; L-threo-3-Methylaspartate; (S)-2-Acetolactate; L-erythro-3-Methylmalyl-CoA; 2-Methylfumaryl-CoA; L-threo-3-Methylmalate; Methyloxaloacetate; D-threo-3-Methylmalate; D-erythro-3-Methylmalate; Parapyruvate; 4-Hydroxy-4-methylglutamate; 4-Methylene-2-oxoglutarate; 4-Methyl-L-glutamate; 2-Hydroxyparaconate

## Related pathways
* Glycolysis / Gluconeogenesis; Citrate cycle (TCA cycle); Alanine, aspartate and glutamate metabolism; Valine, leucine and isoleucine biosynthesis; Pyruvate metabolism; Propanoate metabolism; Nicotinate and nicotinamide metabolism
